One subsystem of AGORA2 Mycobacterium abscessus 5S 0421, a genome-scale metabolic model of Mycobacterium abscessus 5S 0421, version 2.01: 3 reactions and 2 genes.
Reactions are grouped by the subsystem they have in other AGORA2 strains.

- Dimethylallyl diphosphate + Isopentenyl diphosphate -> Geranyl diphosphate + Diphosphate in the cytoplasm. Dimethylallyltranstransferase (EC 2.5.1.1), encoded by unknown genes and HK04_RS19815 and unknown gene.
- Geranyl diphosphate + Isopentenyl diphosphate -> Farnesyl diphosphate + Diphosphate in the cytoplasm. Geranyltranstransferase (EC 2.5.1.10), encoded by HK04_RS08620 or unknown genes and HK04_RS19815 and unknown gene).
- Farnesyl diphosphate + Isopentenyl diphosphate -> 2-trans,6-trans,10-trans-geranylgeranyl diphosphate(3-) + Diphosphate in the cytoplasm. Farnesyltranstransferase (EC 2.5.1.29), encoded by HK04_RS08620 or HK04_RS19815.

Subsystem: Cholesterol metabolism